Peptide metabolism in Escherichia coli KTE96
Subsystem of AGORA2 Escherichia coli KTE96, a genome-scale metabolic model of Escherichia coli KTE96, version 2.01. It holds 18 reactions and 8 genes.

- L-alanyl-L-aspartate + H2O <=> L-alanine + L-aspartate in the cytosol. Hydrolysis of L-alanyl-L-aspartate (EC 3.4.11.23), encoded by A1WG_RS08430 or A1WG_RS09675 or A1WG_RS19025 or A1WG_RS04660 or A1WG_RS07995 or A1WG_RS05250 or A1WG_RS18460 or (A1WG_RS05250 or A1WG_RS09535). MetaNetX MNXR63966.
- L-alanyl-L-glutamine + H2O <=> L-alanine + L-glutamine in the cytosol. Hydrolysis of L-alanyl-L-glutamine (EC 3.4.11.23), encoded by A1WG_RS08430 or A1WG_RS09675 or A1WG_RS19025 or A1WG_RS04660 or A1WG_RS07995 or A1WG_RS05250 or A1WG_RS18460 or (A1WG_RS09535 or A1WG_RS05250). MetaNetX MNXR63967.
- L-alanyl-L-glutamate + H2O <=> L-alanine + L-glutamate in the cytosol. Hydrolysis of L-alanyl-L-glutamate (EC 3.4.11.23), encoded by A1WG_RS08430 or A1WG_RS09675 or A1WG_RS19025 or A1WG_RS04660 or A1WG_RS07995 or A1WG_RS05250 or A1WG_RS18460 or (A1WG_RS05250 or A1WG_RS09535). MetaNetX MNXR46338.
- L-alanylglycine + H2O <=> L-alanine + Glycine in the cytosol. Hydrolysis of L-alanylglycine (EC 3.4.11.23), encoded by A1WG_RS08430 or A1WG_RS09675 or A1WG_RS19025 or A1WG_RS04660 or A1WG_RS07995 or A1WG_RS05250 or A1WG_RS18460 or (A1WG_RS09535 or A1WG_RS05250). MetaNetX MNXR63968.
- L-alanyl-L-histidine + H2O <=> L-alanine + L-histidine in the cytosol. Hydrolysis of L-alanyl-L-histidine (EC 3.4.11.23), encoded by A1WG_RS08430 or A1WG_RS09675 or A1WG_RS19025 or A1WG_RS04660 or A1WG_RS07995 or A1WG_RS05250 or A1WG_RS18460 or (A1WG_RS05250 or A1WG_RS09535). MetaNetX MNXR63969.
- L-alanyl-L-leucine + H2O <=> L-alanine + L-leucine in the cytosol. Hydrolysis of L-alanyl-L-leucine (EC 3.4.11.23), encoded by A1WG_RS08430 or A1WG_RS09675 or A1WG_RS19025 or A1WG_RS04660 or A1WG_RS07995 or A1WG_RS05250 or A1WG_RS18460 or (A1WG_RS05250 or A1WG_RS09535). MetaNetX MNXR14387.
- L-alanyl-L-threonine + H2O <=> L-alanine + L-threonine in the cytosol. Hydrolysis of L-alanyl-L-threonine (EC 3.4.11.23), encoded by A1WG_RS08430 or A1WG_RS09675 or A1WG_RS19025 or A1WG_RS04660 or A1WG_RS07995 or A1WG_RS05250 or A1WG_RS18460 or (A1WG_RS05250 or A1WG_RS09535). MetaNetX MNXR80879.
- H2O + L-methionyl-L-alanine <=> L-alanine + L-methionine in the cytosol. Hydrolysis of L-methionyl-L-alanine (EC 3.4.11.23), encoded by A1WG_RS08430 or A1WG_RS09675 or A1WG_RS19025 or A1WG_RS04660 or A1WG_RS07995 or A1WG_RS05250 or A1WG_RS18460 or (A1WG_RS05250 or A1WG_RS09535). MetaNetX MNXR80876.
- Glycyl-L-methionine + H2O <=> Glycine + L-methionine in the cytosol. Hydrolysis of Glycyl-L-methionine (EC 3.4.11.23), encoded by A1WG_RS08430 or A1WG_RS09675 or A1WG_RS19025 or A1WG_RS04660 or A1WG_RS07995 or A1WG_RS05250 or A1WG_RS18460 or (A1WG_RS05250 or A1WG_RS09535). MetaNetX MNXR63965.
- Glycyl-L-asparagine + H2O <=> L-asparagine + Glycine in the cytosol. Hydrolysis of Glycyl-L-asparagine (EC 3.4.11.23), encoded by A1WG_RS08430 or A1WG_RS09675 or A1WG_RS19025 or A1WG_RS04660 or A1WG_RS07995 or A1WG_RS05250 or A1WG_RS18460 or (A1WG_RS09535 or A1WG_RS05250). MetaNetX MNXR63971.
- Glycyl-L-aspartate + H2O <=> L-aspartate + Glycine in the cytosol. Hydrolysis of Glycyl-L-aspartate (EC 3.4.11.23), encoded by A1WG_RS08430 or A1WG_RS09675 or A1WG_RS19025 or A1WG_RS04660 or A1WG_RS07995 or A1WG_RS05250 or A1WG_RS18460 or (A1WG_RS05250 or A1WG_RS09535). MetaNetX MNXR63975.
- Glycyl-L-glutamine + H2O <=> L-glutamine + Glycine in the cytosol. Hydrolysis of Glycyl-L-glutamine (EC 3.4.11.23), encoded by A1WG_RS08430 or A1WG_RS09675 or A1WG_RS19025 or A1WG_RS04660 or A1WG_RS07995 or A1WG_RS05250 or A1WG_RS18460 or (A1WG_RS05250 or A1WG_RS09535). MetaNetX MNXR63972.
- Glycyl-L-glutamate + H2O <=> L-glutamate + Glycine in the cytosol. Hydrolysis of Glycyl-L-glutamate (EC 3.4.11.23), encoded by A1WG_RS08430 or A1WG_RS09675 or A1WG_RS19025 or A1WG_RS04660 or A1WG_RS07995 or A1WG_RS05250 or A1WG_RS18460 or (A1WG_RS05250 or A1WG_RS09535). MetaNetX MNXR63973.
- Glycylleucine + H2O <=> Glycine + L-leucine in the cytosol. Hydrolysis of Glycylleucine (EC 3.4.11.2), encoded by A1WG_RS08430 or A1WG_RS09675 or A1WG_RS19025 or A1WG_RS04660 or A1WG_RS07995 or A1WG_RS05250 or A1WG_RS18460 or (A1WG_RS09535 or A1WG_RS05250). MetaNetX MNXR100349.
- Glycylphenylalanine + H2O <=> Glycine + L-phenylalanine in the cytosol. Hydrolysis of Glycylphenylalanine (EC 3.4.11.2), encoded by A1WG_RS08430 or A1WG_RS09675 or A1WG_RS19025 or A1WG_RS04660 or A1WG_RS07995 or A1WG_RS05250 or A1WG_RS18460 or (A1WG_RS05250 or A1WG_RS09535). MetaNetX MNXR100357.
- Glycylproline + H2O <=> Glycine + L-proline in the cytosol. Hydrolysis of Prolylglycine (EC 3.4.13.18), encoded by A1WG_RS08430 or A1WG_RS09675 or A1WG_RS19025 or A1WG_RS04660 or A1WG_RS07995 or A1WG_RS05250 or A1WG_RS18460 or (A1WG_RS05250 or A1WG_RS09535). MetaNetX MNXR100360.
- Glycyl-L-tyrosine + H2O <=> Glycine + L-tyrosine in the cytosol. Hydrolysis of Glycyl-L-tyrosine (EC 3.4.11.23), encoded by A1WG_RS08430 or A1WG_RS09675 or A1WG_RS19025 or A1WG_RS04660 or A1WG_RS07995 or A1WG_RS05250 or A1WG_RS18460 or (A1WG_RS05250 or A1WG_RS09535). MetaNetX MNXR29607.
- Gly-Cys + H2O => L-cysteine + Glycine in the cytosol. Gly-Cys aminopeptidase, encoded by A1WG_RS08430 or A1WG_RS09675 or A1WG_RS19025 or A1WG_RS04660 or A1WG_RS07995 or A1WG_RS05250 or A1WG_RS18460 or (A1WG_RS09535 or A1WG_RS05250). MetaNetX MNXR29604.